Galactose metabolism in an organism or community that the file does not name
Subsystem of NL_bin_34_pep (JianfengLiu1/Biohydrogen_GEMs_iMeta), a genome-scale metabolic model of an organism or community that the file does not name. It holds 3 reactions and 2 genes.
The model file names no subsystems; reactions are grouped by the subsystem or pathway that their identifiers have in BiGG, VMH, KEGG or MetaCyc, so a group may be only a fragment of its pathway.

1. CT6PT
   CTP + D-Tagatose 6-phosphate -> CDP + H+ + D-Tagatose 1,6-biphosphate  (cytosol)
   Genes: NL_bin_34_GM001547

2. Aldose 1-epimerase (galactose) (GALM2), EC 5.1.3.3
   Beta D-Galactose -> D-Galactose  (cytosol)
   Genes: NL_bin_34_GM000148

3. UT6PT
   D-Tagatose 6-phosphate + UTP -> H+ + D-Tagatose 1,6-biphosphate + UDP  (cytosol)
   Genes: NL_bin_34_GM001547